One subsystem of EMBL GEMs Pseudomonas stutzeri 28a24, a genome-scale metabolic model of Pseudomonas stutzeri 28a24: 56 reactions and 68 genes.
The model file names no subsystems; reactions are grouped by the subsystem or pathway that their identifiers have in BiGG, VMH, KEGG or MetaCyc, so a group may be only a fragment of its pathway.

reaction | equation | compartment | EC | gene rule | PMID
2 Phosphoglycolate transport inout via proton symport | H+ [extracellular space] + 2-Phosphoglycolate [extracellular space] ⇌ 2-Phosphoglycolate [cytosol] + H+ [cytosol] | several | - | - | -
4-hydroxy-L-threonine transport | 4-Hydroxy-L-threonine [extracellular space] ⇌ 4-Hydroxy-L-threonine [periplasm] | several | - | WP_025242647.1 | -
L-arabinose transport via proton symport | L-Arabinose [extracellular space] + H+ [extracellular space] ⇌ L-Arabinose [cytosol] + H+ [cytosol] | several | - | - | -
Calcium transport inout via proton antiporter | Calcium [cytosol] + H+ [extracellular space] ⇌ H+ [cytosol] + Calcium [extracellular space] | several | - | WP_025242282.1 | -
Cadminum transport out via antiport | Cadmium [cytosol] + H+ [extracellular space] + Potassium [extracellular space] → H+ [cytosol] + Potassium [cytosol] + Cadmium [extracellular space] | several | - | - | -
Cobalt (Co+2) transport via diffusion (extracellular to cytoplasm) | Co2+ [cytosol] ⇌ Co2+ [extracellular space] | several | - | WP_025241438.1 | -
Cytosine transport in via proton symport | Cytosine [extracellular space] + H+ [extracellular space] → Cytosine [cytosol] + H+ [cytosol] | several | - | WP_025243254.1 | -
Copper export via ATPase | ATP [cytosol] + Cu2+ [cytosol] + H2O [cytosol] → ADP [cytosol] + H+ [cytosol] + Phosphate [cytosol] + Cu2+ [extracellular space] | several | 3.6.3.4 | WP_025242427.1 or WP_025243034.1 | -
D-alanine transport via proton symport | D-Alanine [extracellular space] + H+ [extracellular space] ⇌ D-Alanine [cytosol] + H+ [cytosol] | several | - | WP_025242006.1 or WP_025243557.1 | -
Dextrin transport in via proton symport | H+ [extracellular space] + Dextrin [extracellular space] → H+ [cytosol] + Dextrin [cytosol] | several | - | - | -
D-serine transport via proton symport | H+ [extracellular space] + D-Serine [extracellular space] ⇌ H+ [cytosol] + D-Serine [cytosol] | several | - | WP_025242006.1 | -
Ethanolamine transport inout via proton symport | Ethanolamine [extracellular space] + H+ [extracellular space] → Ethanolamine [cytosol] + H+ [cytosol] | several | - | WP_025242487.1 or WP_025243098.1 | -
Iron (II) transport via ABC system | ATP [cytosol] + H2O [cytosol] + Fe2+ [extracellular space] → ADP [cytosol] + Fe2+ [cytosol] + H+ [cytosol] + Phosphate [cytosol] | several | - | WP_025243087.1 | -
Formate transport in via proton symport | Formate [extracellular space] + H+ [extracellular space] → Formate [cytosol] + H+ [cytosol] | several | - | WP_025241584.1 | -
D-fructose transport via PEP:Pyr PTS | Phosphoenolpyruvate [cytosol] + D-Fructose [extracellular space] → D-Fructose 1-phosphate [cytosol] + Pyruvate [cytosol] | several | - | WP_025242987.1 and WP_025242989.1 | -
Fumarate reversible transport via symport | Fumarate [extracellular space] + H+ [extracellular space] ⇌ Fumarate [cytosol] + H+ [cytosol] | several | - | WP_080690011.1 | -
D-galactonate transport via proton symport, reversible | D-Galactonate [extracellular space] + H+ [extracellular space] ⇌ D-Galactonate [cytosol] + H+ [cytosol] | several | - | WP_038622808.1 | -
Galactarate transport in via proton symport | H+ [extracellular space] + D Galactarate [extracellular space] → H+ [cytosol] + D Galactarate [cytosol] | several | - | - | -
D galactose transport in via proton symport | D-Galactose [extracellular space] + H+ [extracellular space] → D-Galactose [cytosol] + H+ [cytosol] | several | - | WP_025240550.1 | -
D-galacturonate transport via proton symport, reversible | D-Galacturonate [extracellular space] + H+ [extracellular space] ⇌ D-Galacturonate [cytosol] + H+ [cytosol] | several | - | WP_038622808.1 | -
D-glucuronate transport via proton symport, reversible | D-Glucuronate [extracellular space] + H+ [extracellular space] ⇌ D-Glucuronate [cytosol] + H+ [cytosol] | several | - | WP_038622808.1 | -
L-glutamate transport via ABC system | ATP [cytosol] + H2O [cytosol] + L-Glutamate [extracellular space] → ADP [cytosol] + L-Glutamate [cytosol] + H+ [cytosol] + Phosphate [cytosol] | several | 3.6.3.21 | WP_025239762.1 and WP_025239938.1 | -
Glycine transport via ABC system | ATP [cytosol] + H2O [cytosol] + Glycine [periplasm] → ADP [cytosol] + Glycine [cytosol] + H+ [cytosol] + Phosphate [cytosol] | several | - | WP_025240701.1 and WP_025240702.1 and WP_025240703.1 and WP_025240704.1 | -
Glycine betaine transport via ABC system | ATP [cytosol] + H2O [cytosol] + Glycine betaine [extracellular space] → ADP [cytosol] + Glycine betaine [cytosol] + H+ [cytosol] + Phosphate [cytosol] | several | - | WP_025240397.1 and WP_025242918.1 and WP_038623281.1 | -
Glycine betaine transport via proton symport, reversible | Glycine betaine [extracellular space] + H+ [extracellular space] ⇌ Glycine betaine [cytosol] + H+ [cytosol] | several | - | WP_025240492.1 or WP_025242471.1 | -
Hexadecanoate transport via proton symport | H+ [periplasm] + Hexadecanoate (n-C16:0) [periplasm] → H+ [cytosol] + Hexadecanoate (n-C16:0) [cytosol] | several | - | WP_025241181.1 or WP_025242110.1 | -
Mercury transport | Hg2+ [extracellular space] ⇌ Hg2+ [cytosol] | several | - | - | -
L isoleucine reversible transport via proton symport | H+ [extracellular space] + L-Isoleucine [extracellular space] ⇌ H+ [cytosol] + L-Isoleucine [cytosol] | several | - | WP_025241381.1 | -
Potassium transport via uniport (facilitated diffusion) | Potassium [extracellular space] → Potassium [cytosol] | several | - | WP_025241357.1 | -
L leucine reversible transport via proton symport | H+ [extracellular space] + L-Leucine [extracellular space] ⇌ H+ [cytosol] + L-Leucine [cytosol] | several | - | WP_025241381.1 | -
L-leucine transport in via sodium symport | L-Leucine [periplasm] + Sodium [periplasm] ⇌ L-Leucine [cytosol] + Sodium [cytosol] | several | - | WP_025241381.1 | -
Malate HNa lactate antiporter | L-Lactate [cytosol] + Sodium [cytosol] + 2 H+ [extracellular space] + L-Malate [extracellular space] → 2 H+ [cytosol] + L-Malate [cytosol] + L-Lactate [extracellular space] + Sodium [extracellular space] | several | - | WP_025241597.1 | -
L malate reversible transport via proton symport | H+ [extracellular space] + L-Malate [extracellular space] ⇌ H+ [cytosol] + L-Malate [cytosol] | several | - | WP_080690011.1 | -
Namalate symporter | L-Malate [extracellular space] + Sodium [extracellular space] → L-Malate [cytosol] + Sodium [cytosol] | several | - | WP_025239996.1 | -
Maltose transport via ABC system | ATP [cytosol] + H2O [cytosol] + Maltose [extracellular space] → ADP [cytosol] + H+ [cytosol] + Maltose [cytosol] + Phosphate [cytosol] | several | 3.6.3.19 | WP_025241114.1 and WP_025241124.1 and WP_025241126.1 and WP_025241131.1 and WP_038622902.1 | -
Maltohexaose transport via ABC system | ATP [cytosol] + H2O [cytosol] + Maltohexaose [extracellular space] → ADP [cytosol] + H+ [cytosol] + Maltohexaose [cytosol] + Phosphate [cytosol] | several | - | WP_025241114.1 and WP_025241124.1 and WP_025241126.1 and WP_025241131.1 and WP_038622902.1 | -
Maltotriose transport via ABC system | ATP [cytosol] + H2O [cytosol] + Maltotriose [extracellular space] → ADP [cytosol] + H+ [cytosol] + Maltotriose [cytosol] + Phosphate [cytosol] | several | 3.6.3 | WP_025241114.1 and WP_025241124.1 and WP_025241126.1 and WP_025241131.1 and WP_038622902.1 | -
L-methionine transport via ABC system | ATP [cytosol] + H2O [cytosol] + L-Methionine [extracellular space] → ADP [cytosol] + H+ [cytosol] + L-Methionine [cytosol] + Phosphate [cytosol] | several | - | WP_025239859.1 and WP_025239860.1 and WP_025239861.1 | -
Magnesium transport in/out via permease (no H+) | Magnesium [extracellular space] → Magnesium [cytosol] | several | - | WP_025240500.1 or WP_025241191.1 or WP_025241438.1 | -
NADH: quinone oxidoreductas, NQR-type | 4 H+ [cytosol] + Sodium [cytosol] + NADH [cytosol] + Ubiquinone-8 [cytosol] → NAD+ [cytosol] + Ubiquinol-8 [cytosol] + 3 H+ [periplasm] + Sodium [periplasm] | several | - | WP_021206512.1 and WP_025240986.1 and WP_025240987.1 and WP_025240988.1 and WP_025240989.1 and WP_038622884.1 | -
Sodium proton antiporter (H:NA is 2) | Sodium [cytosol] + 2 H+ [extracellular space] → 2 H+ [cytosol] + Sodium [extracellular space] | several | - | WP_025242030.1 | -
Ammonia ireversible transport (periplasm) | H+ [periplasm] + Ammonium [periplasm] → H+ [cytosol] + Ammonium [cytosol] | several | - | WP_025240165.1 | -
Nickel transport via ABC system | ATP [cytosol] + H2O [cytosol] + Nickel [extracellular space] → ADP [cytosol] + H+ [cytosol] + Nickel [cytosol] + Phosphate [cytosol] | several | 3.6.3.24 | - | -
Nitrate transport in via proton symport | H+ [extracellular space] + Nitrate [extracellular space] → H+ [cytosol] + Nitrate [cytosol] | several | - | WP_025242184.1 | -
Octadecanoate transport via proton symport | H+ [periplasm] + Octadecanoate (n-C18:0) [periplasm] → H+ [cytosol] + Octadecanoate (n-C18:0) [cytosol] | several | - | WP_025241228.1 | -
Octadecenoate transport via proton symport | H+ [periplasm] + Octadecenoate (n-C18:1) [periplasm] → H+ [cytosol] + Octadecenoate (n-C18:1) [cytosol] | several | - | WP_025241228.1 | -
Phosphate transport in/out via three Na+ symporter | 3 Sodium [extracellular space] + Phosphate [extracellular space] → 3 Sodium [cytosol] + Phosphate [cytosol] | several | - | WP_025242530.1 or WP_025243480.1 | -
L-proline transport via ABC system | ATP [cytosol] + H2O [cytosol] + L-Proline [extracellular space] → ADP [cytosol] + H+ [cytosol] + Phosphate [cytosol] + L-Proline [cytosol] | several | - | WP_025240397.1 and WP_025242918.1 and WP_038623281.1 | -
Ferredoxin:NAD oxidoreductase ( 2 protons traslocation) | 3 H+ [cytosol] + NAD+ [cytosol] + Ferredoxin (reduced form 4:2) [cytosol] → NADH [cytosol] + 2 H+ [extracellular space] + Ferredoxin (oxidized form 4:2) [cytosol] | several | - | WP_025240744.1 and WP_025240745.1 and WP_025240746.1 and WP_025240747.1 and WP_025240748.1 and WP_025240749.1 | -
Sulfate transport in via proton symport | H+ [extracellular space] + Sulfate [extracellular space] → H+ [cytosol] + Sulfate [cytosol] | several | - | WP_025239913.1 | -
Sulfur diffusion | Sulfur [extracellular space] ⇌ Sulfur [cytosol] | several | - | none (spontaneous) | -
Uracil transport in via proton symport | H+ [extracellular space] + Uracil [extracellular space] → H+ [cytosol] + Uracil [cytosol] | several | - | WP_025242794.1 or WP_025243181.1 | -
Urate permease | H+ [extracellular space] + Urate [extracellular space] ⇌ H+ [cytosol] + Urate [cytosol] | several | - | WP_025242744.1 | -
L valine reversible transport via proton symport | H+ [extracellular space] + L-Valine [extracellular space] ⇌ H+ [cytosol] + L-Valine [cytosol] | several | - | WP_025241381.1 | -
Xanthine transport in via proton symport | H+ [extracellular space] + Xanthine [extracellular space] → H+ [cytosol] + Xanthine [cytosol] | several | - | WP_025242744.1 or WP_025243455.1 | -
D-xylose transport in via proton symport | H+ [extracellular space] + D-Xylose [extracellular space] → H+ [cytosol] + D-Xylose [cytosol] | several | - | WP_025240244.1 or WP_025240550.1 | -

Subsystem: Transport